KBase model GCF_000010505.1: Pyrimidine metabolism
Organism: Porphyromonas gingivalis ATCC 33277
39 reactions and 28 genes.
The model file names no subsystems; reactions are grouped by the subsystem or pathway that their identifiers have in BiGG, VMH, KEGG or MetaCyc, so a group may be only a fragment of its pathway.

- ATP + CMP + H+ <-> ADP + CDP in the cytosol. ATP:CMP phosphotransferase (EC 2.7.4.14, 2.7.4.25), encoded by cmk.
- ATP + H+ + dCMP <-> ADP + dCDP in the cytosol. ATP:dCMP phosphotransferase (EC 2.7.4.14, 2.7.4.25), encoded by cmk.
- H2O + dCMP -> Phosphate + Deoxycytidine in the cytosol. 2'-Deoxycytidine 5'-monophosphate phosphohydrolase (EC 3.1.3.-, 3.1.3.5), encoded by PGN_RS01355.
- H2O + H+ + Deoxycytidine -> NH3 + Deoxyuridine in the cytosol. Deoxycytidine aminohydrolase (EC 3.5.4.14, 3.5.4.5), encoded by cdd.
- ATP + Deoxyuridine <-> ADP + H+ + dUMP in the cytosol. ATP:deoxyuridine 5'-phosphotransferase (EC 2.7.1.21), encoded by PGN_RS04895.
- H2O + dUMP -> Phosphate + Deoxyuridine in the cytosol. 2'-Deoxyuridine 5'-monophosphate phosphohydrolase (EC 3.1.3.5), encoded by PGN_RS01355 or surE.
- Phosphate + Deoxyuridine <-> Uracil + deoxyribose-1-phosphate in the cytosol. deoxyuridine:orthophosphate 2-deoxy-D-ribosyltransferase (EC 2.4.2.1, 2.4.2.23, 2.4.2.3), encoded by PGN_RS05555 and PGN_RS06745.
- Uracil + ribose-5-phosphate -> H2O + Pseudouridine 5'-phosphate in the cytosol. uracil hydro-lyase (adding D-ribose 5-phosphate;pseudouridine-5'-phosphate-forming) (EC 3.2.-.-, 4.2.1.70), encoded by (truA and truB) or (PGN_RS03625 and PGN_RS01955 and PGN_RS05860).
- Uracil + PRPP -> PPi + H+ + UMP in the cytosol. UMP:diphosphate phospho-alpha-D-ribosyltransferase (EC 2.4.2.9), encoded by upp.
- H2O + UMP -> Phosphate + Uridine in the cytosol. Uridine 5'-monophosphate phosphohydrolase (EC 3.1.3.5), encoded by PGN_RS01355.
- GTP + Uridine <-> GDP + H+ + UMP in the cytosol. GTP:uridine 5'-phosphotransferase (EC 2.7.1.48), encoded by udk and PGN_RS01780.
- ATP + Uridine <-> ADP + H+ + UMP in the cytosol. ATP:uridine 5'-phosphotransferase (EC 2.7.1.48), encoded by udk and PGN_RS01780.
- ITP + Uridine <-> H+ + IDP + UMP in the cytosol. ITP:uridine 5'-phosphotransferase (EC 2.7.1.48), encoded by udk and PGN_RS01780.
- ITP + Cytidine <-> CMP + H+ + IDP in the cytosol. ITP:cytidine 5'-phosphotransferase (EC 2.7.1.48), encoded by cmk.
- ATP + H+ + UMP -> ADP + UDP in the cytosol. ATP:UMP phosphotransferase (EC 2.7.4.14, 2.7.4.22, 2.7.4.4), no gene assigned.
- 2 H+ + Glucose-1-phosphate + UMP -> H2O + UDP-glucose in the cytosol. UDP-glucose glucophosphohydrolase (EC 3.6.1.45, 3.6.1.8, 3.6.1.9), no gene assigned.
- 5-10-Methylenetetrahydrofolate + dUMP -> dTMP + Dihydrofolate in the cytosol. 5,10-Methylenetetrahydrofolate:dUMP C-methyltransferase (EC 2.1.1.45), encoded by PGN_RS09785.
- H2O + dTMP -> Phosphate + Thymidine in the cytosol. Thymidylate 5'-phosphohydrolase (EC 3.1.3.35, 3.1.3.5), encoded by PGN_RS01355.
- ATP + Thymidine <-> ADP + H+ + dTMP in the cytosol. ATP:thymidine 5'-phosphotransferase (EC 2.7.1.21), encoded by PGN_RS04895.
- ATP + H+ + dTMP -> ADP + dTDP in the cytosol. ATP:dTMP phosphotransferase (EC 2.7.4.12, 2.7.4.13, 2.7.4.9), no gene assigned.
- H2O + H+ + dCMP -> NH3 + dUMP in the cytosol. dCMP aminohydrolase (EC 3.5.4.12), encoded by PGN_RS08490.
- PRPP + Orotate -> PPi + H+ + Orotidylic acid in the cytosol. Orotidine-5'-phosphate:diphosphate phospho-alpha-D-ribosyl-transferase (EC 2.4.2.10), encoded by pyrE.
- H+ + Orotidylic acid -> CO2 + UMP in the cytosol. orotidine-5'-phosphate carboxy-lyase (UMP-forming) (EC 4.1.1.23), encoded by pyrF.
- H2O + S-Dihydroorotate <-> H+ + N-Carbamoyl-L-aspartate in the cytosol. (S)-Dihydroorotate amidohydrolase (EC 3.5.2.3), encoded by PGN_RS04920.
- H2O + 2',3'-Cyclic CMP -> H+ + 3'-CMP in the cytosol. 2',3'-Cyclic CMP 3'-nucleotidohydrolase (EC 3.1.4.16), encoded by PGN_RS01355.
- H2O + CMP -> Phosphate + Cytidine in the cytosol. Cytidine-5'-monophosphate phosphohydrolase (EC 3.1.3.5, 3.1.3.91), encoded by PGN_RS01355.
- GTP + Cytidine <-> GDP + CMP + H+ in the cytosol. GTP:cytidine 5'-phosphotransferase (EC 2.7.1.-, 2.7.1.48), encoded by udk and PGN_RS01780.
- ATP + Cytidine <-> ADP + CMP + H+ in the cytosol. ATP:cytidine 5'-phosphotransferase (EC 2.7.1.-, 2.7.1.213, 2.7.1.48), encoded by udk and PGN_RS01780.
- UTP + Cytidine <-> UDP + CMP + H+ in the cytosol. UTP:cytidine 5'-phosphotransferase (EC 2.7.1.48), encoded by PGN_RS01780 and udk.
- H2O + H+ + Cytidine -> NH3 + Uridine in the cytosol. Cytidine aminohydrolase (EC 3.5.4.5), encoded by cdd.
- H2O + 2',3'-Cyclic UMP -> H+ + 3'-UMP in the cytosol. 2',3'-Cyclic UMP 3'-nucleotidohydrolase (EC 3.1.4.16), encoded by PGN_RS01355.
- H2O + ATP + L-Glutamine + UTP -> ADP + Phosphate + L-Glutamate + CTP + 2 H+ in the cytosol. UTP:L-glutamine amido-ligase (ADP-forming) (EC 6.3.4.2), encoded by PGN_RS06915.
- CTP + trdrd -> H2O + dCTP + trdox in the cytosol. 2'-Deoxyuridine 5'-triphosphate:oxydized-thioredoxin 2'-oxidoreductase (EC 1.17.4.2), encoded by PGN_RS06650.
- NADPH + H+ + trdox <-> NADP + trdrd in the cytosol. NADPH:oxidized-thioredoxin oxidoreductase (EC 1.6.4.5, 1.8.1.9), encoded by trxB.
- UTP + trdrd -> H2O + dUTP + trdox in the cytosol. 2'-Deoxyuridine 5'-triphosphate:oxydized-thioredoxin 2'-oxidoreductase (EC 1.17.4.2), encoded by PGN_RS06650.
- H2O + dUTP -> PPi + 2 H+ + dUMP in the cytosol. dUTP nucleotidohydrolase (EC 3.6.1.19, 3.6.1.23), encoded by dut.
- ATP + NH3 + UTP <-> ADP + Phosphate + CTP + 2 H+ in the cytosol. UTP:ammonia ligase(ADP-forming) (EC 6.3.4.2), encoded by PGN_RS06915.
- H2O + 2 ATP + L-Glutamine + H2CO3 -> 2 ADP + Phosphate + L-Glutamate + 2 H+ + Carbamoylphosphate in the cytosol. hydrogen-carbonate:L-glutamine amido-ligase (ADP-forming, carbamate-phosphorylating) (EC 6.3.5.5), encoded by carB and carA.
- L-Aspartate + Carbamoylphosphate -> Phosphate + H+ + N-Carbamoyl-L-aspartate in the cytosol. Carbamoyl-phosphate:L-aspartate carbamoyltransferase (EC 2.1.3.2), encoded by pyrB or pyrI.